# Cardiolipin Biosynthesis CL(18:0/18:4(6Z,9Z,12Z,15Z)/16:0/18:2(9Z,12Z)) (SMP0650720)

Organism: Rattus norvegicus
Category: Metabolite Pathway / Metabolic
Propagated by homology from SMP0212813

## Summary
Cardiolipin (CL) is an important component of the inner mitochondrial membrane where it constitutes about 20% of the total lipid composition. It is essential for the optimal function of numerous enzymes that are involved in mitochondrial energy metabolism (Wikipedia). Cardiolipin biosynthesis occurs mainly in the mitochondria, but there also exists an alternative synthesis route for CDP-diacylglycerol that takes place in the endoplasmic reticulum. This second route may supplement this pathway. All membrane-localized enzymes are coloured dark green in the image. First, dihydroxyacetone phosphate (or glycerone phosphate) from glycolysis is used by the cytosolic enzyme glycerol-3-phosphate dehydrogenase [NAD(+)] to synthesize sn-glycerol 3-phosphate. Second, the mitochondrial outer membrane enzyme glycerol-3-phosphate acyltransferase esterifies an acyl-group to the sn-1 position of sn-glycerol 3-phosphate to form 1-acyl-sn-glycerol 3-phosphate (lysophosphatidic acid or LPA). Third, the enzyme 1-acyl-sn-glycerol-3-phosphate acyltransferase converts LPA into phosphatidic acid (PA or 1,2-diacyl-sn-glycerol 3-phosphate) by esterifying an acyl-group to the sn-2 position of the glycerol backbone. PA is then transferred to the inner mitochondrial membrane to continue cardiolipin synthesis. Fourth, magnesium-dependent phosphatidate cytidylyltransferase catalyzes the conversion of PA into CDP-diacylglycerol. Fifth, CDP-diacylglycerol--glycerol-3-phosphate 3-phosphatidyltransferase synthesizes phosphatidylglycerophosphate (PGP). Sixth, phosphatidylglycerophosphatase and protein-tyrosine phosphatase dephosphorylates PGP to form phosphatidylglycerol (PG). Last, cardiolipin synthase catalyzes the synthesis of cardiolipin by transferring a phosphatidyl group from a second CDP-diacylglycerol to PG. It requires a divalent metal cation cofactor.

## References
PMID 15057822, PMID 22673903, PMID 15489334, PMID 15632090